model_Enovogranatense_leaf (Grupo-de-Diseno-de-Productos-y-Procesos/GEMs-E.-novogranatense): C4 photosynthetic carbon assimilation cycle, NAD-ME type
Organism: an organism or community that the file does not name
4 reactions.
The model file names no subsystems; reactions are grouped by the subsystem or pathway that their identifiers have in BiGG, VMH, KEGG or MetaCyc, so a group may be only a fragment of its pathway.

- L-Alanine [cytosol] <=> L-Alanine [d0]. ALAtex, no gene assigned. MetaNetX MNXR95706.
- L-Aspartate [cytosol] <=> L-Aspartate [d0]. ASPtex, no gene assigned. MetaNetX MNXR96107.
- L-Aspartate [cytosol] <=> L-Aspartate [m0]. ASPtex, no gene assigned. MetaNetX MNXR96107.
- L-Aspartate [cytosol] <=> L-Aspartate [compartment x0]. ASPtex, no gene assigned. MetaNetX MNXR96107.